A KEGG organism pathway
Organism: Selenomonas sp. oral taxon 478 (Prokaryotes > Bacteria > other Bacillota > Selenomonas)
Derived from the reference map by orthology, which does not show that the pathway is active here.

Genes:
- ADJ74_06000: UDP-phosphate N-acetylglucosaminyl 1-phosphate transferase [K02851; EC 2.7.8.33, 2.7.8.35]

This pathway is O-Antigen repeat unit biosynthesis - Selenomonas sp. oral taxon 478.
KEGG pathway sele00542
Class: Metabolism > Glycan biosynthesis and metabolism

O-antigen is a repetitive glycan polymer synthesized as the most variable part in the lipopolysaccharide (LPS) biosynthesis (map00541). Structural diversity of O-antigen repeat units results from genetic diversity as summarized here for completely sequenced Escherichia coli genomes, many of which are for pathogenic strains.
